Gut microbiome atlas model msp_0129: genome-scale metabolic model of [Clostridium] sp. CAG:58 (metagenomic species pangenome msp_0129)
An automatically built model of a metagenomic species pangenome from the Human Gut Microbiome Atlas. It has no gene rules.

The model has 1616 reactions, 1602 metabolites and 0 genes. Metabolites by compartment: cytosol 1459, boundary 142, extracellularC 1.
The model file names no subsystems; reactions are grouped by the subsystem or pathway that their identifiers have in BiGG, VMH, KEGG or MetaCyc, so a group may be only a fragment of its pathway.

Subsystems (reactions, genes):
- Reactions with no subsystem: 459, 0
- Transport: 153, 0
- Exchange and demand reactions: 133, 0
- Purine metabolism: 73, 0
- Pyrimidine metabolism: 48, 0
- Porphyrin and chlorophyll metabolism: 42, 0
- Fatty acid biosynthesis: 39, 0
- Cysteine and methionine metabolism: 25, 0
- Glycine, serine and threonine metabolism: 25, 0
- Amino sugar and nucleotide sugar metabolism: 24, 0
- Arginine and proline metabolism: 18, 0
- Phenylalanine, tyrosine and tryptophan biosynthesis: 18, 0
- Aminoacyl-tRNA biosynthesis: 18, 0
- Glycolysis / Gluconeogenesis: 17, 0
- Galactose metabolism: 17, 0
- Glycerophospholipid metabolism: 17, 0
- One carbon pool by folate: 17, 0
- Nicotinate and nicotinamide metabolism: 16, 0
- Pentose phosphate pathway: 16, 0
- Terpenoid backbone biosynthesis: 16, 0
- Starch and sucrose metabolism: 15, 0
- Alanine, aspartate and glutamate metabolism: 15, 0
- Lysine biosynthesis: 14, 0
- Pantothenate and CoA biosynthesis: 12, 0
- Glycerolipid metabolism: 12, 0
- Valine, leucine and isoleucine biosynthesis: 12, 0
- Pyruvate metabolism: 11, 0
- Butanoate metabolism: 11, 0
- Glyoxylate and dicarboxylate metabolism: 11, 0
- Thiamine metabolism: 11, 0
- Drug metabolism - other enzymes: 10, 0
- Propanoate metabolism: 9, 0
- Ubiquinone and other terpenoid-quinone biosynthesis: 9, 0
- Phenylalanine metabolism: 8, 0
- Pentose and glucuronate interconversions: 8, 0
- Fructose and mannose metabolism: 8, 0
- Histidine metabolism: 8, 0
- Primary bile acid biosynthesis: 8, 0
- Peptidoglycan biosynthesis: 8, 0
- Benzoate degradation: 7, 0
- Methane metabolism: 7, 0
- Vitamin B6 metabolism: 7, 0
- Glutathione metabolism: 7, 0
- Citrate cycle (TCA cycle): 7, 0
- Streptomycin biosynthesis: 7, 0
- Cyanoamino acid metabolism: 7, 0
- Nitrogen metabolism: 6, 0
- Fatty Acid Degradation: 6, 0
- Tyrosine metabolism: 6, 0
- Sphingolipid metabolism: 6, 0
- Chloroalkane and chloroalkene degradation: 6, 0
- Riboflavin metabolism: 5, 0
- Tryptophan metabolism: 5, 0
- Valine, leucine and isoleucine degradation: 5, 0
- Selenocompound metabolism: 5, 0
- Chlorocyclohexane and chlorobenzene degradation: 5, 0
- Taurine and hypotaurine metabolism: 4, 0
- D-Glutamine and D-glutamate metabolism: 4, 0
- D-Alanine metabolism: 4, 0
- Sulfur metabolism: 4, 0
- Folate biosynthesis: 4, 0
- Lipopolysaccharide biosynthesis: 4, 0
- Steroid hormone biosynthesis: 4, 0
- Styrene degradation: 4, 0
- Lysine degradation: 3, 0
- Phosphonate and phosphinate metabolism: 3, 0
- Aminobenzoate degradation: 3, 0
- D-Arginine and D-ornithine metabolism: 3, 0
- Steroid biosynthesis: 3, 0
- alpha-Linolenic acid metabolism: 3, 0
- Nitrotoluene degradation: 3, 0
- Synthesis and degradation of ketone bodies: 2, 0
- beta-Alanine metabolism: 2, 0
- Carbon fixation in photosynthetic organisms: 2, 0
- Biotin metabolism: 2, 0
- Inositol phosphate metabolism: 2, 0
- Phenylpropanoid biosynthesis: 2, 0
- Butirosin and neomycin biosynthesis: 2, 0
- Polyketide sugar unit biosynthesis: 2, 0
- Naphthalene degradation: 2, 0
- adenosylcobalamin biosynthesis II (aerobic): 2, 0
- Ether lipid metabolism: 2, 0
- superpathway of fatty acid biosynthesis II (plant): 2, 0
- Retinol metabolism: 2, 0
- (aminomethyl)phosphonate degradation: 1, 0
- nylon-6 oligomer degradation: 1, 0
- pyruvate fermentation to acetate and lactate I: 1, 0
- superoxide radicals degradation: 1, 0
- Carbon fixation pathways in prokaryotes: 1, 0
- S-methyl-5-thio-alpha-D-ribose 1-phosphate degradation II: 1, 0
- glycerol degradation V: 1, 0
- Fatty acid elongation: 1, 0
- succinoglycan biosynthesis: 1, 0
- 4-hydroxyphenylacetate degradation: 1, 0
- sedoheptulose bisphosphate bypass: 1, 0
- L-lysine biosynthesis I: 1, 0
- C5-Branched dibasic acid metabolism: 1, 0
- glycocholate metabolism (bacteria): 1, 0
- L-cysteine degradation III: 1, 0
- Caprolactam degradation: 1, 0
- arachidonate metabolites biosynthesis: 1, 0
- lactose degradation II: 1, 0
- Dioxin degradation: 1, 0
- acetyl-CoA fermentation to butanoate II: 1, 0
- Xylene degradation: 1, 0
- Biosynthesis of ansamycins: 1, 0
- Biosynthesis of vancomycin group antibiotics: 1, 0
- Metabolism of xenobiotics by cytochrome P450: 1, 0
- long-chain fatty acid activation: 1, 0
- N-Glycan biosynthesis: 1, 0
- S-adenosyl-L-methionine cycle I: 1, 0
- Glycosphingolipid biosynthesis - ganglio series: 1, 0
- Penicillin and cephalosporin biosynthesis: 1, 0
- UREA CYCLE: 1, 0
- vancomycin resistance I: 1, 0
- Ascorbate and aldarate metabolism: 1, 0
- Biosynthesis of unsaturated fatty acids: 1, 0
- superpathway of branched chain amino acid biosynthesis: 1, 0
- superpathway of phospholipid biosynthesis I (bacteria): 1, 0
- fructoselysine and psicoselysine degradation: 1, 0
- Arachidonic acid metabolism: 1, 0
- sulfide oxidation III (persulfide dioxygenase): 1, 0
- ketogluconate metabolism: 1, 0
- Limonene and pinene degradation: 1, 0
- ATP biosynthesis: 1, 0
- L-leucine degradation I: 1, 0

Biomass reaction Biomass_Bacteria: 54.613 H2O + 59.98 ATP + 0.001787 NAD + 4.5e-05 NADH + 0.000335 NADPH + 0.000112 NADP + 0.000168 CoA + 0.01128 NH3 + 0.000223 FAD + 0.000223 Pyridoxal phosphate + 0.000223 S-Adenosyl-L-methionine + 0.000279 Acetyl-CoA + 0.2557 L-Glutamate + 0.000223 Heme + 0.003008 Mn2+ + 0.5953 Glycine + 0.003008 Zn2+ + 0.4991 L-Alanine + 0.2091 GTP + 0.3334 L-Lysine + 0.2342 L-Aspartate + 0.000223 GSH + 0.00376 Sulfate + 0.2874 L-Arginine + 0.1298 CTP + 0.2557 L-Glutamine + 0.2097 L-Serine + 0.000223 TPP + 0.003008 Cu2+ + 0.1493 L-Methionine + 0.1401 UTP + 0.004512 Ca2+ + 0.05523 L-Tryptophan + 0.18 L-Phenylalanine + 0.134 L-Tyrosine + 3.1e-05 Malonyl-CoA + 9.8e-05 Succinyl-CoA + 0.08899 L-Cysteine + 0.000223 Tetrahydrofolate + 0.004512 Cl- + 0.4378 L-Leucine + 0.02481 dATP + 0.03327 Putrescine + 0.0921 L-Histidine + 0.000223 5-10-Methylenetetrahydrofolate + 0.2148 L-Proline + 0.2342 L-Asparagine + 0.003008 Co2+ + 0.4119 L-Valine + 0.2465 L-Threonine + 0.000223 10-Formyltetrahydrofolate + 0.000223 Chorismate + 0.000223 Riboflavin + 0.02561 dGTP + 0.007519 Mg + 0.006744 Spermidine + 0.2823 L-Isoleucine + 0.000223 5-Methyltetrahydrofolate + 0.02561 dCTP + 0.02481 TTP + 0.000223 Siroheme + 5.5e-05 Bactoprenyl diphosphate + 0.006767 Fe2+ + 0.006767 fe3 + 0.001345 two linked disacharide tripeptide murein units (uncrosslinked, middle of chain) + 0.000605 two disacharide linked murein units, tripeptide crosslinked tetrapeptide (A2pm->D-ala) (middle of chain) + 0.005381 two linked disacharide tetrapeptide murein units (uncrosslinked, middle of chain) + 0.005448 two disacharide linked murein units, tetrapeptide corsslinked tetrapeptide (A2pm->D-ala) (middle of chain) + 0.000673 three disacharide linked murein units (tetrapeptide crosslinked tetrapeptide (A2pm->D-ala) & tetrapeptide corsslinked tetrapeptide (A2pm->D-ala)) (middle of chain) => 59.81 ADP + 58.8062 Phosphate + 0.7498 PPi + 59.81 H+ + Biomass